Pathway: Metabolic pathways - Metapseudomonas otitidis (part 5 of 10)
KEGG pathway poj01100
Organism: Metapseudomonas otitidis (Prokaryotes > Bacteria > other Gammaproteobacteria > Metapseudomonas)
Genes are placed on KEGG's reference pathway by orthology. The organism may not use every step.

## Betaine biosynthesis, choline => betaine (module M00555, complete in this genome)
Step 2: Betaine aldehyde <=> Betaine. Betaine aldehyde + NAD+ + H2O <=> Betaine + NADH + 2 H+ (R02565, EC 1.2.1.8). Catalysed by betaine-aldehyde dehydrogenase: betB_1 (PtoMrB4_04420), PtoMrB4_19380, betB_2 (PtoMrB4_34080). Alternatively: Betaine aldehyde + NADP+ + H2O <=> Betaine + NADPH + 2 H+ (R02566, EC 1.2.1.8). Catalysed by betaine-aldehyde dehydrogenase: betB_1, PtoMrB4_19380, betB_2.

## Phosphatidylethanolamine (PE) biosynthesis, PA => PS => PE (module M00093, complete in this genome)
Step 1: Phosphatidate <=> CDP-diacylglycerol. CTP + Phosphatidate <=> Diphosphate + CDP-diacylglycerol (R01799, EC 2.7.7.41). Catalysed by phosphatidate cytidylyltransferase: cdsA (PtoMrB4_43580).
Step 2: CDP-diacylglycerol <=> Phosphatidylserine. CDP-diacylglycerol + L-Serine <=> CMP + Phosphatidylserine (R01800, EC 2.7.8.8). Catalysed by CDP-diacylglycerol---serine O-phosphatidyltransferase: pssA (PtoMrB4_48080).
Step 3: Phosphatidylserine <=> Phosphatidylethanolamine. Phosphatidylserine <=> Phosphatidylethanolamine + CO2 (R02055, EC 4.1.1.65). Catalysed by phosphatidylserine decarboxylase: PtoMrB4_50800.

## Arginine biosynthesis, ornithine => arginine (module M00844, complete in this genome)
Step 1: Carbamoyl phosphate + L-Ornithine <=> L-Citrulline. Carbamoyl phosphate + L-Ornithine <=> Orthophosphate + L-Citrulline (R01398, EC 2.1.3.3). Catalysed by ornithine carbamoyltransferase: argF (PtoMrB4_43840), arcB (PtoMrB4_53280).
Step 2: L-Citrulline + L-Aspartate <=> N-(L-Arginino)succinate. ATP + L-Citrulline + L-Aspartate <=> AMP + Diphosphate + N-(L-Arginino)succinate (R01954, EC 6.3.4.5). Catalysed by argininosuccinate synthase: argG (PtoMrB4_13990).
Step 3: N-(L-Arginino)succinate <=> L-Arginine + Fumarate. N-(L-Arginino)succinate <=> Fumarate + L-Arginine (R01086, EC 4.3.2.1). Catalysed by argininosuccinate lyase: argH (PtoMrB4_02070).

## D-Arginine racemization, D-arginine => L-arginine (module M00947, complete in this genome)
Step 1: D-Arginine <=> 5-Guanidino-2-oxopentanoate. D-Arginine + Acceptor + H2O <=> 5-Guanidino-2-oxopentanoate + Ammonia + Reduced acceptor (R11018, EC 1.4.99.6). Catalysed by D-arginine dehydrogenase: dauA (PtoMrB4_46070).
Step 2: 5-Guanidino-2-oxopentanoate <=> L-Arginine. 5-Guanidino-2-oxopentanoate + NADH + H+ + Ammonia <=> L-Arginine + NAD+ + H2O (R11031, EC 1.4.1.25). Catalysed by L-arginine dehydrogenase: dauB (PtoMrB4_46060). Alternatively: 5-Guanidino-2-oxopentanoate + NADPH + H+ + Ammonia <=> L-Arginine + NADP+ + H2O (R11032, EC 1.4.1.25). Catalysed by L-arginine dehydrogenase: dauB.

## GDP-Man biosynthesis, Fru-6P => GDP-Man (module M01000, complete in this genome)
Step 1: D-Fructose 6-phosphate <=> D-Mannose 6-phosphate. D-Mannose 6-phosphate <=> D-Fructose 6-phosphate (R00772, EC 5.3.1.8). Catalysed by mannose-1-phosphate guanylyltransferase / mannose-6-phosphate isomerase: algA_1 (PtoMrB4_25990), algA_2 (PtoMrB4_46300).
Step 2: D-Mannose 6-phosphate <=> D-Mannose 1-phosphate (R01818, EC 5.4.2.8). Catalysed by phosphomannomutase / phosphoglucomutase: PtoMrB4_01620.
Step 3: D-Mannose 1-phosphate <=> GDP-mannose. GTP + D-Mannose 1-phosphate <=> Diphosphate + GDP-mannose (R00885, EC 2.7.7.13). Catalysed by mannose-1-phosphate guanylyltransferase / mannose-6-phosphate isomerase: algA_1, algA_2.

## Cysteine biosynthesis, serine => cysteine (module M00021, complete in this genome)
Step 1: L-Serine <=> O-Acetyl-L-serine. L-Serine + Acetyl-CoA <=> O-Acetyl-L-serine + CoA (R00586, EC 2.3.1.30). Catalysed by serine O-acetyltransferase: PtoMrB4_21440, PtoMrB4_37640, PtoMrB4_38530, PtoMrB4_45570.
Step 2: O-Acetyl-L-serine + Hydrogen sulfide <=> L-Cysteine. O-Acetyl-L-serine + Hydrogen sulfide <=> L-Cysteine + Acetate (R00897, EC 2.5.1.47). Catalysed by cysteine synthase: cysK (PtoMrB4_18000), PtoMrB4_37650.

## Glutathione biosynthesis, glutamate => glutathione (module M00118, complete in this genome)
Step 1: L-Glutamate <=> gamma-L-Glutamyl-L-cysteine. ATP + L-Glutamate + L-Cysteine <=> ADP + Orthophosphate + gamma-L-Glutamyl-L-cysteine (R00894, EC 6.3.2.2). Catalysed by glutamate---cysteine ligase: gshA (PtoMrB4_53500).
Step 2: gamma-L-Glutamyl-L-cysteine <=> Glutathione. ATP + gamma-L-Glutamyl-L-cysteine + Glycine <=> ADP + Orthophosphate + Glutathione (R00497, EC 6.3.2.3). Catalysed by glutathione synthase: gshB (PtoMrB4_03920).

## Assimilatory nitrate reduction, nitrate => ammonia (module M00531, complete in this genome)
Step 1: Nitrate <=> Nitrite. Reaction R00791 or R00794 or R00796 or R00798. No gene is listed for this step.
Step 2: Nitrite <=> Ammonia. Ammonia + 3 NAD+ + 2 H2O <=> Nitrite + 3 NADH + 3 H+ (R00787, EC 1.7.1.4). Catalysed by nitrite reductase [NAD(P)H] small subunit: nirD (PtoMrB4_26700); nitrite reductase [NAD(P)H] large subunit: nirB (PtoMrB4_26710). Alternatively: Ammonia + 3 NADP+ + 2 H2O <=> Nitrite + 3 NADPH + 3 H+ (R00789, EC 1.7.1.4). Catalysed by nitrite reductase [NAD(P)H] small subunit: nirD; nitrite reductase [NAD(P)H] large subunit: nirB.

## Anthranilate degradation, anthranilate => catechol (module M00637, complete in this genome)
Step 1: Anthranilate <=> Catechol. Anthranilate + Oxygen + NADH + H+ <=> Catechol + Ammonia + CO2 + NAD+ (R00823, EC 1.14.12.1). Catalysed by anthranilate 1,2-dioxygenase (deaminating, decarboxylating) large subunit: antA (PtoMrB4_24620); anthranilate 1,2-dioxygenase (deaminating, decarboxylating) small subunit: antB (PtoMrB4_24610); anthranilate 1,2-dioxygenase reductase component: antC (PtoMrB4_24600). Alternatively: Anthranilate + Oxygen + NADPH + H+ <=> Catechol + Ammonia + CO2 + NADP+ (R00825, EC 1.14.12.1). Catalysed by anthranilate 1,2-dioxygenase (deaminating, decarboxylating) large subunit: antA; anthranilate 1,2-dioxygenase (deaminating, decarboxylating) small subunit: antB; anthranilate 1,2-dioxygenase reductase component: antC.

## Phosphate acetyltransferase-acetate kinase pathway, acetyl-CoA => acetate (module M00579, complete in this genome)
Step 1: Acetyl-CoA <=> Acetyl phosphate. Acetyl-CoA + Orthophosphate <=> CoA + Acetyl phosphate (R00230, EC 2.3.1.8). Catalysed by phosphate acetyltransferase: pta (PtoMrB4_46980).
Step 2: Acetyl phosphate <=> Acetate. ATP + Acetate <=> ADP + Acetyl phosphate (R00315, EC 2.7.2.1). Catalysed by acetate kinase: ackA (PtoMrB4_46970).

## Proline degradation, proline => glutamate (module M00970, complete in this genome)
Step 1: L-Proline <=> (S)-1-Pyrroline-5-carboxylate. L-Proline + Quinone <=> (S)-1-Pyrroline-5-carboxylate + Hydroquinone (R01253, EC 1.5.5.2). Catalysed by RHH-type transcriptional regulator, proline utilization regulon repressor / proline dehydrogenase / delta 1-pyrroline-5-carboxylate dehydrogenase: PtoMrB4_20240.
Step 2: (S)-1-Pyrroline-5-carboxylate <=> L-Glutamate 5-semialdehyde. L-Glutamate 5-semialdehyde <=> (S)-1-Pyrroline-5-carboxylate + H2O (R03314). Non-enzymatic.
Step 3: L-Glutamate 5-semialdehyde <=> L-Glutamate. L-Glutamate 5-semialdehyde + NADP+ + H2O <=> L-Glutamate + NADPH + H+ (R13148, EC 1.2.1.88). Catalysed by RHH-type transcriptional regulator, proline utilization regulon repressor / proline dehydrogenase / delta 1-pyrroline-5-carboxylate dehydrogenase: PtoMrB4_20240.

## Tetrahydrofolate biosynthesis, GTP => THF (module M00126, partly present)
Step 1: GTP <=> Formamidopyrimidine nucleoside triphosphate. Reaction R00428 (folE2_1, folE1, folE2_2), as in step 1 of module M00988.
Step 2: Formamidopyrimidine nucleoside triphosphate <=> 2,5-Diaminopyrimidine nucleoside triphosphate. Reaction R05046 (folE2_1, folE1, folE2_2), as in step 2 of module M00988.
Step 3: 2,5-Diaminopyrimidine nucleoside triphosphate <=> 2,5-Diamino-6-(5'-triphosphoryl-3',4'-trihydroxy-2'-oxopentyl)-amino-4-oxopyrimidine. Reaction R05048 (folE2_1, folE1, folE2_2), as in step 3 of module M00988.
Step 4: 2,5-Diamino-6-(5'-triphosphoryl-3',4'-trihydroxy-2'-oxopentyl)-amino-4-oxopyrimidine <=> 7,8-Dihydroneopterin 3'-triphosphate. Reaction R04639 (folE2_1, folE1, folE2_2), as in step 4 of module M00988.
Step 5: 7,8-Dihydroneopterin 3'-triphosphate <=> Dihydroneopterin phosphate. Reaction R04638. No gene is listed for this step.
Step 6: Dihydroneopterin phosphate <=> 7,8-Dihydroneopterin. Reaction R04621. No gene is listed for this step.
Step 7: 7,8-Dihydroneopterin <=> 6-(Hydroxymethyl)-7,8-dihydropterin. 7,8-Dihydroneopterin <=> Glycolaldehyde + 6-(Hydroxymethyl)-7,8-dihydropterin (R03504, EC 4.1.2.25). Catalysed by 7,8-dihydroneopterin aldolase/epimerase/oxygenase: PtoMrB4_05930.
Step 8: 6-(Hydroxymethyl)-7,8-dihydropterin <=> 6-Hydroxymethyl-7,8-dihydropterin diphosphate. ATP + 6-(Hydroxymethyl)-7,8-dihydropterin <=> AMP + 6-Hydroxymethyl-7,8-dihydropterin diphosphate (R03503, EC 2.7.6.3). Catalysed by 2-amino-4-hydroxy-6-hydroxymethyldihydropteridine diphosphokinase: PtoMrB4_05940, folK (PtoMrB4_48370).
Step 9: From the product of step 7: 6-(Hydroxymethyl)-7,8-dihydropterin <=> Dihydropteroate. 6-(Hydroxymethyl)-7,8-dihydropterin + 4-Aminobenzoate <=> Dihydropteroate + H2O (R03066, EC 2.5.1.15). Catalysed by dihydropteroate synthase: folP (PtoMrB4_48650).
Step 10: From the product of step 8: 6-Hydroxymethyl-7,8-dihydropterin diphosphate <=> Dihydropteroate. 6-Hydroxymethyl-7,8-dihydropterin diphosphate + 4-Aminobenzoate <=> Diphosphate + Dihydropteroate (R03067, EC 2.5.1.15). Catalysed by dihydropteroate synthase: folP.
Step 11: Dihydropteroate <=> Dihydrofolate. ATP + Dihydropteroate + L-Glutamate <=> ADP + Orthophosphate + Dihydrofolate (R02237, EC 6.3.2.12, 6.3.2.17). Catalysed by dihydrofolate synthase / folylpolyglutamate synthase: folC (PtoMrB4_38160).
Step 12: Dihydrofolate <=> Tetrahydrofolate. Tetrahydrofolate + NAD+ <=> Dihydrofolate + NADH + H+ (R00936, EC 1.5.1.3). Catalysed by dihydrofolate reductase: folA (PtoMrB4_03330); dihydromonapterin reductase / dihydrofolate reductase: folM (PtoMrB4_46820). Alternatively: Tetrahydrofolate + NADP+ <=> Dihydrofolate + NADPH + H+ (R00939, EC 1.5.1.3). Catalysed by dihydrofolate reductase: folA; dihydromonapterin reductase / dihydrofolate reductase: folM.

## Cobalamin biosynthesis, aerobic, uroporphyrinogen III => precorrin 2 => cobyrinate a,c-diamide (module M00925, partly present)
Step 1: Uroporphyrinogen III <=> Precorrin 2. Reaction R03194 (cysG, PtoMrB4_26680, PtoMrB4_02120), as in step 6 of module M00846.
Step 2: Precorrin 2 <=> Precorrin 3A. S-Adenosyl-L-methionine + Precorrin 2 <=> S-Adenosyl-L-homocysteine + Precorrin 3A + H+ (R03948, EC 2.1.1.130). Catalysed by precorrin-2/cobalt-factor-2 C20-methyltransferase: cobI (PtoMrB4_08030).
Step 3: Precorrin 3A <=> Precorrin 3B. Precorrin 3A + Oxygen + NADH + H+ <=> Precorrin 3B + NAD+ + H2O (R05217, EC 1.14.13.83). Catalysed by precorrin-3B synthase: PtoMrB4_08050.
Step 4: Precorrin 3B <=> Precorrin 4. S-Adenosyl-L-methionine + Precorrin 3B <=> S-Adenosyl-L-homocysteine + Precorrin 4 (R05180, EC 2.1.1.131). Catalysed by cobalt-precorrin 5A hydrolase / cobalt-factor III methyltransferase / precorrin-3B C17-methyltransferase: cobJ (PtoMrB4_08020).
Step 5: Precorrin 4 <=> Precorrin 5. S-Adenosyl-L-methionine + Precorrin 4 <=> S-Adenosyl-L-homocysteine + Precorrin 5 (R05181, EC 2.1.1.133). Catalysed by precorrin-4/cobalt-precorrin-4 C11-methyltransferase: cobM (PtoMrB4_08230).
Step 6: Precorrin 5 <=> Precorrin 6X. Precorrin 6X + Acetate + S-Adenosyl-L-homocysteine <=> Precorrin 5 + S-Adenosyl-L-methionine + H2O (R05219, EC 2.1.1.152). Catalysed by precorrin-6A synthase: PtoMrB4_08760.
Step 7: Precorrin 6X <=> Precorrin 6Y. Precorrin 6Y + NADP+ <=> Precorrin 6X + NADPH + H+ (R05150, EC 1.3.1.54). Catalysed by precorrin-6A/cobalt-precorrin-6A reductase: PtoMrB4_08070.
Step 8: Precorrin 6Y <=> Precorrin 8X. 2 S-Adenosyl-L-methionine + Precorrin 6Y <=> 2 S-Adenosyl-L-homocysteine + Precorrin 8X + CO2 (R05149, EC 2.1.1.132). Catalysed by precorrin-6B C5,15-methyltransferase / cobalt-precorrin-6B C5,C15-methyltransferase: PtoMrB4_08060.
Step 9: Precorrin 8X <=> Hydrogenobyrinate (R05177, EC 5.4.99.61). Catalysed by precorrin-8X/cobalt-precorrin-8 methylmutase: cobH (PtoMrB4_08040).
Step 10: Hydrogenobyrinate <=> Hydrogenobyrinate a,c diamide. Hydrogenobyrinate + 2 L-Glutamine + 2 ATP + 2 H2O <=> Hydrogenobyrinate a,c diamide + 2 Orthophosphate + 2 L-Glutamate + 2 ADP (R05224, EC 6.3.5.9). Catalysed by cobyrinic acid a,c-diamide synthase: cobB (PtoMrB4_40770).
Step 11: Hydrogenobyrinate a,c diamide <=> Cob(II)yrinate a,c diamide. Hydrogenobyrinate a,c diamide + Cobalt ion + ATP + H2O <=> Cob(II)yrinate a,c diamide + Orthophosphate + ADP + H+ (R05227, EC 6.6.1.2). Catalysed by cobaltochelatase CobN: cobN (PtoMrB4_08200).

## Cobalamin biosynthesis, anaerobic, uroporphyrinogen III => sirohydrochlorin => cobyrinate a,c-diamide (module M00924, partly present)
Step 1: Uroporphyrinogen III <=> Precorrin 2. Reaction R03194 (cysG, PtoMrB4_26680, PtoMrB4_02120), as in step 6 of module M00846.
Step 2: Precorrin 2 <=> Sirohydrochlorin. Reaction R03947 (cysG), as in step 7 of module M00846.
Step 3: Sirohydrochlorin <=> Cobalt-sirohydrochlorin. Reaction R05807. No gene is listed for this step.
Step 4: Cobalt-sirohydrochlorin <=> Cobalt-factor III. Cobalt-sirohydrochlorin + S-Adenosyl-L-methionine <=> Cobalt-factor III + S-Adenosyl-L-homocysteine (R05808, EC 2.1.1.151). Catalysed by precorrin-2/cobalt-factor-2 C20-methyltransferase: cobI.
Step 5: Cobalt-factor III <=> Cobalt-precorrin 4. S-Adenosyl-L-methionine + Cobalt-factor III + Reduced acceptor <=> S-Adenosyl-L-homocysteine + Cobalt-precorrin 4 + Acceptor (R11580, EC 2.1.1.272). Catalysed by cobalt-precorrin 5A hydrolase / cobalt-factor III methyltransferase / precorrin-3B C17-methyltransferase: cobJ.
Step 6: Cobalt-precorrin 4 <=> Cobalt-precorrin 5A. Cobalt-precorrin 4 + S-Adenosyl-L-methionine <=> Cobalt-precorrin 5A + S-Adenosyl-L-homocysteine (R05810, EC 2.1.1.271). Catalysed by precorrin-4/cobalt-precorrin-4 C11-methyltransferase: cobM.
Step 7: Cobalt-precorrin 5A <=> Cobalt-precorrin 5B. Cobalt-precorrin 5A + H2O <=> Cobalt-precorrin 5B + Acetaldehyde (R07772, EC 3.7.1.12). Catalysed by cobalt-precorrin 5A hydrolase: PtoMrB4_08220; cobalt-precorrin 5A hydrolase / cobalt-factor III methyltransferase / precorrin-3B C17-methyltransferase: cobJ.
Step 8: Cobalt-precorrin 5B <=> Cobalt-precorrin 6. Reaction R07773. No gene is listed for this step.
Step 9: Cobalt-precorrin 6 <=> Cobalt-dihydro-precorrin 6. Cobalt-precorrin 6 + NADH + H+ <=> Cobalt-dihydro-precorrin 6 + NAD+ (R05812, EC 1.3.1.106). Catalysed by precorrin-6A/cobalt-precorrin-6A reductase: PtoMrB4_08070.
Step 10: Cobalt-dihydro-precorrin 6 <=> Cobalt-precorrin 7. Cobalt-dihydro-precorrin 6 + S-Adenosyl-L-methionine <=> Cobalt-precorrin 7 + S-Adenosyl-L-homocysteine + CO2 (R07774, EC 2.1.1.196). Catalysed by precorrin-6B C5,15-methyltransferase / cobalt-precorrin-6B C5,C15-methyltransferase: PtoMrB4_08060.
Step 11: Cobalt-precorrin 7 <=> Cobalt-precorrin 8. Cobalt-precorrin 7 + S-Adenosyl-L-methionine <=> Cobalt-precorrin 8 + S-Adenosyl-L-homocysteine (R07775, EC 2.1.1.289). Catalysed by precorrin-6B C5,15-methyltransferase / cobalt-precorrin-6B C5,C15-methyltransferase: PtoMrB4_08060.
Step 12: Cobalt-precorrin 8 <=> Cobyrinate (R05814, EC 5.4.99.60). Catalysed by precorrin-8X/cobalt-precorrin-8 methylmutase: cobH.
Step 13: Cobyrinate <=> Cob(II)yrinate a,c diamide. Cobyrinate + 2 L-Glutamine + 2 ATP + 2 H2O <=> Cob(II)yrinate a,c diamide + 2 L-Glutamate + 2 ADP + 2 Orthophosphate (R05815, EC 6.3.5.11). Catalysed by cobyrinic acid a,c-diamide synthase: cobB.

## Pentose phosphate pathway (Pentose phosphate cycle) (module M00004, partly present)
Step 1: beta-D-Glucose 6-phosphate <=> D-Glucono-1,5-lactone 6-phosphate. Reaction R02736 (zwf_1, zwf_2), as in step 1 of module M00008. Alternatively: beta-D-Glucose 6-phosphate + NAD+ <=> D-Glucono-1,5-lactone 6-phosphate + NADH + H+ (R10907, EC 1.1.1.363). Catalysed by glucose-6-phosphate 1-dehydrogenase: zwf_1, zwf_2.
Step 2: D-Glucono-1,5-lactone 6-phosphate <=> 6-Phospho-D-gluconate. Reaction R02035 (pgl), as in step 2 of module M00008.
Step 3: 6-Phospho-D-gluconate <=> D-Ribulose 5-phosphate. Reaction R01528 or R10221. No gene is listed for this step.
Step 4: D-Ribulose 5-phosphate <=> D-Xylulose 5-phosphate. Reaction R01529 (rpe), as in step 4 of module M00007.
Step 5: From the product of step 3: D-Ribulose 5-phosphate <=> D-Ribose 5-phosphate. Reaction R01056 (rpiA), as in step 5 of module M00007.
Step 6: D-Ribose 5-phosphate + D-Xylulose 5-phosphate <=> Sedoheptulose 7-phosphate + D-Glyceraldehyde 3-phosphate. Reaction R01641 (tktA), as in step 3 of module M00007.
Step 7: Sedoheptulose 7-phosphate + D-Glyceraldehyde 3-phosphate <=> D-Erythrose 4-phosphate + D-Fructose 6-phosphate. Reaction R08575 (tal), as in step 2 of module M00007.
Step 8: D-Erythrose 4-phosphate + D-Xylulose 5-phosphate <=> D-Fructose 6-phosphate + D-Glyceraldehyde 3-phosphate. Reaction R01067 (tktA), as in step 1 of module M00007.
Step 9: D-Fructose 6-phosphate <=> alpha-D-Glucose 6-phosphate. alpha-D-Glucose 6-phosphate <=> D-Fructose 6-phosphate (R13199, EC 5.3.1.9). Catalysed by glucose-6-phosphate isomerase: pgi (PtoMrB4_48410).
Step 10: alpha-D-Glucose 6-phosphate <=> beta-D-Glucose 6-phosphate (R02739, EC 5.1.3.15, 5.3.1.9). Catalysed by glucose-6-phosphate 1-epimerase: PtoMrB4_55340; glucose-6-phosphate isomerase: pgi.

## KDO2-lipid A biosynthesis, Raetz pathway, LpxL-LpxM type (module M00060, partly present)
Step 1: UDP-N-acetyl-alpha-D-glucosamine <=> UDP-3-O-(3-hydroxytetradecanoyl)-N-acetylglucosamine. (3R)-3-Hydroxytetradecanoyl-[acyl-carrier protein] + UDP-N-acetyl-alpha-D-glucosamine <=> Acyl-carrier protein + UDP-3-O-(3-hydroxytetradecanoyl)-N-acetylglucosamine (R04567, EC 2.3.1.129). Catalysed by UDP-N-acetylglucosamine acyltransferase: lpxA (PtoMrB4_43510).
Step 2: UDP-3-O-(3-hydroxytetradecanoyl)-N-acetylglucosamine <=> UDP-3-O-(3-hydroxytetradecanoyl)-D-glucosamine. UDP-3-O-(3-hydroxytetradecanoyl)-N-acetylglucosamine + H2O <=> UDP-3-O-(3-hydroxytetradecanoyl)-D-glucosamine + Acetate (R04587, EC 3.5.1.108). Catalysed by UDP-3-O-[3-hydroxymyristoyl] N-acetylglucosamine deacetylase: lpxC (PtoMrB4_12520).
Step 3: UDP-3-O-(3-hydroxytetradecanoyl)-D-glucosamine <=> UDP-2,3-bis(3-hydroxytetradecanoyl)glucosamine. UDP-3-O-(3-hydroxytetradecanoyl)-D-glucosamine + (3R)-3-Hydroxytetradecanoyl-[acyl-carrier protein] <=> UDP-2,3-bis(3-hydroxytetradecanoyl)glucosamine + Acyl-carrier protein (R04550, EC 2.3.1.191). Catalysed by UDP-3-O-[3-hydroxymyristoyl] glucosamine N-acyltransferase: lpxD (PtoMrB4_43530).
Step 4: UDP-2,3-bis(3-hydroxytetradecanoyl)glucosamine <=> Lipid X. UDP-2,3-bis(3-hydroxytetradecanoyl)glucosamine + H2O <=> UMP + Lipid X (R04549, EC 3.6.1.54). Catalysed by UDP-2,3-diacylglucosamine hydrolase: lpxH (PtoMrB4_18910).
Step 5: UDP-2,3-bis(3-hydroxytetradecanoyl)glucosamine + Lipid X <=> Lipid A disaccharide. UDP-2,3-bis(3-hydroxytetradecanoyl)glucosamine + Lipid X <=> UDP + Lipid A disaccharide (R04606, EC 2.4.1.182). Catalysed by lipid-A-disaccharide synthase: lpxB (PtoMrB4_43500).
Step 6: Lipid A disaccharide <=> 2,3,2'3'-Tetrakis(3-hydroxytetradecanoyl)-D-glucosaminyl-1,6-beta-D-glucosamine 1,4'-bisphosphate. ATP + Lipid A disaccharide <=> ADP + 2,3,2'3'-Tetrakis(3-hydroxytetradecanoyl)-D-glucosaminyl-1,6-beta-D-glucosamine 1,4'-bisphosphate (R04657, EC 2.7.1.130). Catalysed by tetraacyldisaccharide 4'-kinase: lpxK (PtoMrB4_17630).
Step 7: 2,3,2'3'-Tetrakis(3-hydroxytetradecanoyl)-D-glucosaminyl-1,6-beta-D-glucosamine 1,4'-bisphosphate <=> 3-Deoxy-D-manno-octulosonyl-lipid IV(A). 2,3,2'3'-Tetrakis(3-hydroxytetradecanoyl)-D-glucosaminyl-1,6-beta-D-glucosamine 1,4'-bisphosphate + CMP-3-deoxy-D-manno-octulosonate <=> 3-Deoxy-D-manno-octulosonyl-lipid IV(A) + CMP (R04658, EC 2.4.99.12). Catalysed by 3-deoxy-D-manno-octulosonic-acid transferase: waaA (PtoMrB4_51180).
Step 8: 3-Deoxy-D-manno-octulosonyl-lipid IV(A) <=> KDO2-lipid IVA. 3-Deoxy-D-manno-octulosonyl-lipid IV(A) + CMP-3-deoxy-D-manno-octulosonate <=> KDO2-lipid IVA + CMP (R05074, EC 2.4.99.13). Catalysed by 3-deoxy-D-manno-octulosonic-acid transferase: waaA.
Step 9: KDO2-lipid IVA <=> Lauroyl-KDO2-lipid IV(A). Dodecanoyl-[acyl-carrier protein] + KDO2-lipid IVA <=> Lauroyl-KDO2-lipid IV(A) + Acyl-carrier protein (R05146, EC 2.3.1.241). Catalysed by Kdo2-lipid IVA lauroyltransferase/acyltransferase: PtoMrB4_00110, lpxL (PtoMrB4_40960).
Step 10: Lauroyl-KDO2-lipid IV(A) <=> KDO2-lipid A. Reaction R05075. No gene is listed for this step.

## Reductive citrate cycle (Arnon-Buchanan cycle) (module M00173, partly present)
Step 1: Acetyl-CoA <=> Pyruvate. Reaction R01196 or R10866. No gene is listed for this step.
Step 2: Pyruvate <=> Phosphoenolpyruvate. ATP + Pyruvate + H2O <=> AMP + Phosphoenolpyruvate + Orthophosphate (R00199, EC 2.7.9.2). Catalysed by pyruvate, water dikinase: ppsA (PtoMrB4_18700).
Step 3: Phosphoenolpyruvate <=> Oxaloacetate. Orthophosphate + Oxaloacetate <=> H2O + Phosphoenolpyruvate + CO2 (R00345, EC 4.1.1.31). Catalysed by phosphoenolpyruvate carboxylase: ppc (PtoMrB4_13840).
- Alternative to steps 2-3: Pyruvate <=> Oxaloacetate. ATP + Pyruvate + HCO3- <=> ADP + Orthophosphate + Oxaloacetate (R00344, EC 6.4.1.1). Catalysed by pyruvate carboxylase subunit A: PtoMrB4_54910; pyruvate carboxylase subunit B: PtoMrB4_54920.
Step 4: Oxaloacetate <=> (S)-Malate. Reaction R00342. No gene is listed for this step.
Step 5: (S)-Malate <=> Fumarate. Reaction R01082 (PtoMrB4_13300, fumC1, fumC2), as in step 9 of module M00009.
Step 6: Fumarate <=> Succinate. Reaction R02164 (sdhA, sdhB, sdhC, sdhD), as in step 8 of module M00009.
Step 7: Succinate <=> Succinyl-CoA. Reaction R00405 (sucD, sucC), as in step 7 of module M00009.
Step 8: Succinyl-CoA <=> 2-Oxoglutarate. Reaction R01197. No gene is listed for this step.
Step 9: 2-Oxoglutarate <=> Isocitrate. Reaction R00267 (idh, icd), as in step 3 of module M00009.
Step 10: Isocitrate <=> cis-Aconitate. Reaction R01900 (acnB, acnA), as in step 2 of module M00009.
Step 11: cis-Aconitate <=> Citrate. Reaction R01325 (acnB, acnA), as in step 2 of module M00009.
Step 12: Citrate <=> (3S)-Citryl-CoA. Reaction R01322. No gene is listed for this step.
Step 13: (3S)-Citryl-CoA <=> Oxaloacetate + Acetyl-CoA. Reaction R00354. No gene is listed for this step.

## Phenylacetate degradation, phenylaxetate => acetyl-CoA/succinyl-CoA (module M00878, partly present)
Step 1: Phenylacetic acid <=> Phenylacetyl-CoA. ATP + Phenylacetic acid + CoA <=> AMP + Diphosphate + Phenylacetyl-CoA (R02539, EC 6.2.1.30). Catalysed by phenylacetate-CoA ligase: paaA_2 (PtoMrB4_25140).
Step 2: Phenylacetyl-CoA <=> 2-(1,2-Epoxy-1,2-dihydrophenyl)acetyl-CoA. Phenylacetyl-CoA + Oxygen + NADPH + H+ <=> 2-(1,2-Epoxy-1,2-dihydrophenyl)acetyl-CoA + H2O + NADP+ (R09838, EC 1.14.13.149). Catalysed by ring-1,2-phenylacetyl-CoA epoxidase subunit PaaA: paaA_1 (PtoMrB4_24930); ring-1,2-phenylacetyl-CoA epoxidase subunit PaaB: paaB (PtoMrB4_24920); ring-1,2-phenylacetyl-CoA epoxidase subunit PaaC: paaI_1 (PtoMrB4_24910); ring-1,2-phenylacetyl-CoA epoxidase subunit PaaD: paaD (PtoMrB4_24900); ring-1,2-phenylacetyl-CoA epoxidase subunit PaaE: paaE (PtoMrB4_24890).
Step 3: 2-(1,2-Epoxy-1,2-dihydrophenyl)acetyl-CoA <=> 2-Oxepin-2(3H)-ylideneacetyl-CoA (R09837, EC 5.3.3.18). Catalysed by 2-(1,2-epoxy-1,2-dihydrophenyl)acetyl-CoA isomerase: PtoMrB4_25180, PtoMrB4_51040.
Step 4: 2-Oxepin-2(3H)-ylideneacetyl-CoA <=> 3-Oxo-5,6-dehydrosuberyl-CoA semialdehyde. 2-Oxepin-2(3H)-ylideneacetyl-CoA + H2O <=> 3-Oxo-5,6-dehydrosuberyl-CoA semialdehyde (R09836, EC 3.3.2.12). Catalysed by oxepin-CoA hydrolase / 3-oxo-5,6-dehydrosuberyl-CoA semialdehyde dehydrogenase: PtoMrB4_24850.
Step 5: 3-Oxo-5,6-dehydrosuberyl-CoA semialdehyde <=> 3-Oxo-5,6-dehydrosuberyl-CoA. 3-Oxo-5,6-dehydrosuberyl-CoA semialdehyde + NADP+ + H2O <=> 3-Oxo-5,6-dehydrosuberyl-CoA + NADPH + H+ (R09820, EC 1.2.1.91). Catalysed by oxepin-CoA hydrolase / 3-oxo-5,6-dehydrosuberyl-CoA semialdehyde dehydrogenase: PtoMrB4_24850.
Step 6: 3-Oxo-5,6-dehydrosuberyl-CoA <=> 5-Carboxy-2-pentenoyl-CoA. 3-Oxo-5,6-dehydrosuberyl-CoA + CoA <=> 5-Carboxy-2-pentenoyl-CoA + Acetyl-CoA (R09839, EC 2.3.1.223). Catalysed by 2-(1,2-epoxy-1,2-dihydrophenyl)acetyl-CoA isomerase: PtoMrB4_25180, PtoMrB4_51040.
Step 7: 5-Carboxy-2-pentenoyl-CoA <=> (3S)-3-Hydroxyadipyl-CoA. 5-Carboxy-2-pentenoyl-CoA + H2O <=> (3S)-3-Hydroxyadipyl-CoA (R06942, EC 4.2.1.17). Catalysed by enoyl-CoA hydratase: paaF, PtoMrB4_44000; 3-hydroxyacyl-CoA dehydrogenase / enoyl-CoA hydratase / 3-hydroxybutyryl-CoA epimerase: PtoMrB4_20700; 3-hydroxyacyl-CoA dehydrogenase / enoyl-CoA hydratase / 3-hydroxybutyryl-CoA epimerase / enoyl-CoA isomerase: fadB.
Step 8: (3S)-3-Hydroxyadipyl-CoA <=> 3-Oxoadipyl-CoA. (3S)-3-Hydroxyadipyl-CoA + NAD+ <=> 3-Oxoadipyl-CoA + NADH + H+ (R06941, EC 1.1.1.157, 1.1.1.35). Catalysed by 3-hydroxybutyryl-CoA dehydrogenase: PtoMrB4_25170, PtoMrB4_43990; 3-hydroxyacyl-CoA dehydrogenase / enoyl-CoA hydratase / 3-hydroxybutyryl-CoA epimerase: PtoMrB4_20700; 3-hydroxyacyl-CoA dehydrogenase / enoyl-CoA hydratase / 3-hydroxybutyryl-CoA epimerase / enoyl-CoA isomerase: fadB.
Step 9: 3-Oxoadipyl-CoA <=> Succinyl-CoA. Succinyl-CoA + Acetyl-CoA <=> CoA + 3-Oxoadipyl-CoA (R00829, EC 2.3.1.16). Catalysed by acetyl-CoA acyltransferase: fadA, PtoMrB4_40880.

## C5 isoprenoid biosynthesis, non-mevalonate pathway (module M00096, partly present)
Step 1: D-Glyceraldehyde 3-phosphate + Pyruvate <=> 1-Deoxy-D-xylulose 5-phosphate. Pyruvate + D-Glyceraldehyde 3-phosphate <=> 1-Deoxy-D-xylulose 5-phosphate + CO2 (R05636, EC 2.2.1.7). Catalysed by 1-deoxy-D-xylulose-5-phosphate synthase: dxs (PtoMrB4_08490).
Step 2: 1-Deoxy-D-xylulose 5-phosphate <=> 2-C-Methyl-D-erythritol 4-phosphate. 2-C-Methyl-D-erythritol 4-phosphate + NADP+ <=> 1-Deoxy-D-xylulose 5-phosphate + NADPH + H+ (R05688, EC 1.1.1.267). Catalysed by 1-deoxy-D-xylulose-5-phosphate reductoisomerase: dxr (PtoMrB4_43570).
Step 3: 2-C-Methyl-D-erythritol 4-phosphate <=> 4-(Cytidine 5'-diphospho)-2-C-methyl-D-erythritol. 2-C-Methyl-D-erythritol 4-phosphate + CTP <=> 4-(Cytidine 5'-diphospho)-2-C-methyl-D-erythritol + Diphosphate (R05633, EC 2.7.7.60). Catalysed by 2-C-methyl-D-erythritol 4-phosphate cytidylyltransferase: ispD (PtoMrB4_43400).
Step 4: 4-(Cytidine 5'-diphospho)-2-C-methyl-D-erythritol <=> 2-Phospho-4-(cytidine 5'-diphospho)-2-C-methyl-D-erythritol. 4-(Cytidine 5'-diphospho)-2-C-methyl-D-erythritol + ATP <=> 2-Phospho-4-(cytidine 5'-diphospho)-2-C-methyl-D-erythritol + ADP (R05634, EC 2.7.1.148). Catalysed by 4-diphosphocytidyl-2-C-methyl-D-erythritol kinase: ispE (PtoMrB4_47630).
Step 5: 2-Phospho-4-(cytidine 5'-diphospho)-2-C-methyl-D-erythritol <=> 2-C-Methyl-D-erythritol 2,4-cyclodiphosphate. 2-Phospho-4-(cytidine 5'-diphospho)-2-C-methyl-D-erythritol <=> 2-C-Methyl-D-erythritol 2,4-cyclodiphosphate + CMP (R05637, EC 4.6.1.12). Catalysed by 2-C-methyl-D-erythritol 2,4-cyclodiphosphate synthase: ispF (PtoMrB4_43350).
Step 6: 2-C-Methyl-D-erythritol 2,4-cyclodiphosphate <=> 1-Hydroxy-2-methyl-2-butenyl 4-diphosphate. 2-C-Methyl-D-erythritol 2,4-cyclodiphosphate + 2 Reduced ferredoxin <=> 1-Hydroxy-2-methyl-2-butenyl 4-diphosphate + H2O + 2 Oxidized ferredoxin (R08689, EC 1.17.7.1). Catalysed by (E)-4-hydroxy-3-methylbut-2-enyl-diphosphate synthase: ispG (PtoMrB4_45440). Alternatively: 1-Hydroxy-2-methyl-2-butenyl 4-diphosphate + H2O + Oxidized flavodoxin <=> 2-C-Methyl-D-erythritol 2,4-cyclodiphosphate + Reduced flavodoxin (R10859, EC 1.17.7.3). Catalysed by (E)-4-hydroxy-3-methylbut-2-enyl-diphosphate synthase: ispG.
Step 7: 1-Hydroxy-2-methyl-2-butenyl 4-diphosphate <=> Isopentenyl diphosphate. 1-Hydroxy-2-methyl-2-butenyl 4-diphosphate + 2 Reduced ferredoxin + 2 H+ <=> Isopentenyl diphosphate + 2 Oxidized ferredoxin + H2O (R05884, EC 1.17.7.4). Catalysed by 4-hydroxy-3-methylbut-2-en-1-yl diphosphate reductase: ispH (PtoMrB4_10820).
Step 8: Isopentenyl diphosphate <=> Dimethylallyl diphosphate. Reaction R01123. No gene is listed for this step.

## Ubiquinone biosynthesis, O2-independent, prokaryotes, chorismate (+ polyprenyl-PP) => ubiquinol (module M00989, partly present)
Step 1: Chorismate <=> 4-Hydroxybenzoate. Reaction R01302 (ubiC), as in step 1 of module M00117.
Step 2: 4-Hydroxybenzoate + all-trans-Polyprenyl diphosphate <=> 4-Hydroxy-3-polyprenylbenzoate. Reaction R05000 (ubiA), as in step 2 of module M00117.
Step 3: 4-Hydroxy-3-polyprenylbenzoate <=> 2-Polyprenylphenol. Reaction R04985 (ubiD, ubiX), as in step 3 of module M00117.
Step 4: 2-Polyprenylphenol <=> 2-Polyprenyl-6-hydroxyphenol. 2-Polyprenylphenol + Prephenate + Acceptor <=> 2-Polyprenyl-6-hydroxyphenol + Phenylpyruvate + CO2 + Reduced acceptor (R13439, EC 1.97.1.15). Catalysed by 2-(all-trans-polyprenyl)phenol 6-hydroxylase (prephenate) UbiU: PtoMrB4_28550; 2-(all-trans-polyprenyl)phenol 6-hydroxylase (prephenate) UbiV: PtoMrB4_28540.
Step 5: 2-Polyprenyl-6-hydroxyphenol <=> 2-Polyprenyl-6-methoxyphenol. Reaction R08769 (ubiG), as in step 5 of module M00117.
